Nicotinate and nicotinamide metabolism in Methanosarcina barkeri str. Fusaro
Subsystem of Methanosarcina_barkeri_str._fusaro_SEED_model (yw595/SEED), a genome-scale metabolic model of Methanosarcina barkeri str. Fusaro. It holds 9 reactions and 9 genes.
The model file names no subsystems; reactions are grouped by the subsystem or pathway that their identifiers have in BiGG, VMH, KEGG or MetaCyc, so a group may be only a fragment of its pathway.

1. L-aspartate:NAD+ oxidoreductase (deaminating) (rxn05119), EC 1.4.1.21
   NAD + L-Aspartate -> NADH + 2 H+ + Iminoaspartate  (cytosol)
   Genes: peg.2965

2. quinolinate synthase (rxn02988), EC 2.5.1.72
   Glycerone-phosphate + Iminoaspartate -> 2 H2O + Phosphate + H+ + Quinolinate  (cytosol)
   Genes: peg.2799

3. Nicotinate-nucleotide:pyrophosphate phosphoribosyltransferase (rxn02402), EC 2.4.2.19
   2 H+ + PRPP + Quinolinate -> CO2 + PPi + Nicotinate ribonucleotide  (cytosol)
   Genes: peg.2800

4. Nicotinate D-ribonucleotide:pyrophosphate phosphoribosyltransferase (rxn01265), EC 2.4.2.11
   PPi + Nicotinate ribonucleotide <-> H+ + PRPP + Niacin  (cytosol)
   Genes: peg.2741

5. ATP:nicotinamide-nucleotide adenylyltransferase (rxn02155), EC 2.7.7.18
   ATP + Nicotinate ribonucleotide <-> PPi + Deamido-NAD  (cytosol)
   Genes: GAPFILLING

6. Deamino-NAD+:ammonia ligase (AMP-forming) (rxn00138), EC 6.3.1.5, 6.3.5.1
   ATP + NH3 + Deamido-NAD -> NAD + PPi + AMP  (cytosol)
   Genes: (peg.2277) or (peg.385)

7. ATP:nicotinamide-nucleotide adenylyltransferase (rxn00105), EC 2.7.7.18
   ATP + Nicotinamide ribonucleotide <-> NAD + PPi  (cytosol)
   Genes: peg.372

8. ATP:NAD+ 2'-phosphotransferase (rxn00077), EC 2.7.1.23
   ATP + NAD <-> NADP + ADP  (cytosol)
   Genes: peg.1768

9. L-aspartate:NADP+ oxidoreductase (deaminating) (rxn05117), EC 1.4.1.21
   NADP + L-Aspartate -> NADPH + 2 H+ + Iminoaspartate  (cytosol)
   Genes: peg.2965